A KEGG organism pathway
Organism: Mycobacterium tuberculosis RGTB327 (Prokaryotes > Bacteria > Actinomycetota > Mycobacterium)
Derived from the reference map by orthology, which does not show that the pathway is active here.

Reaction sequence 1 (genes listed for only part of it)
1) Phosphatidate => CDP-diacylglycerol. CTP + Phosphatidate <=> Diphosphate + CDP-diacylglycerol (R01799, EC 2.7.7.41). Catalysed by phosphatidate cytidylyltransferase: MRGA327_17650.
2) CDP-diacylglycerol => Phosphatidylserine. CDP-diacylglycerol + L-Serine <=> CMP + Phosphatidylserine (R01800, EC 2.7.8.8). Catalysed by CDP-diacylglycerol---serine O-phosphatidyltransferase: MRGA327_02765.
3) Phosphatidylserine => Phosphatidylethanolamine. Reaction R02055. No gene is listed for this step.

Further reactions
1,2-Diacyl-sn-glycerol => Phosphatidate. ATP + 1,2-Diacyl-sn-glycerol <=> ADP + Phosphatidate (R02240, EC 2.7.1.107). Catalysed by diacylglycerol kinase (ATP): MRGA327_13900.
Phosphatidylcholine => Choline phosphate + 1,2-Diacyl-sn-glycerol. Phosphatidylcholine + H2O <=> 1,2-Diacyl-sn-glycerol + Choline phosphate (R01312, EC 3.1.4.3). Catalysed by phospholipase C: MRGA327_14455, MRGA327_14460, MRGA327_14465.
sn-Glycero-3-phosphocholine => sn-Glycerol 3-phosphate + Choline. sn-Glycero-3-phosphocholine + H2O <=> Choline + sn-Glycerol 3-phosphate (R01030, EC 3.1.4.46). Catalysed by glycerophosphoryl diester phosphodiesterase: MRGA327_02030, MRGA327_23655.
sn-Glycerol 3-phosphate <=> Glycerone phosphate. sn-Glycerol 3-phosphate + NAD+ <=> Glycerone phosphate + NADH + H+ (R00842, EC 1.1.1.94). Catalysed by glycerol-3-phosphate dehydrogenase (NAD(P)+): MRGA327_03535, gpsA (MRGA327_18340).
1-Acyl-sn-glycerol 3-phosphate => Phosphatidate. Phosphatidate + CoA <=> 1-Acyl-sn-glycerol 3-phosphate + Acyl-CoA (R02241, EC 2.3.1.51). Catalysed by 1-acyl-sn-glycerol-3-phosphate acyltransferase: MRGA327_13475.
sn-Glycerol 3-phosphate <=> Glycerone phosphate. sn-Glycerol 3-phosphate + NADP+ <=> Glycerone phosphate + NADPH + H+ (R00844, EC 1.1.1.94). Catalysed by glycerol-3-phosphate dehydrogenase (NAD(P)+): MRGA327_03535, gpsA.
sn-Glycerol 3-phosphate <=> Glycerone phosphate. sn-Glycerol 3-phosphate + FAD <=> Glycerone phosphate + FADH2 (R00848, EC 1.1.5.3). Catalysed by glycerol-3-phosphate dehydrogenase: MRGA327_13885, MRGA327_20340.
sn-Glycerol 3-phosphate => 1-Acyl-sn-glycerol 3-phosphate. sn-Glycerol 3-phosphate + Acyl-CoA <=> 1-Acyl-sn-glycerol 3-phosphate + CoA (R00851, EC 2.3.1.15). Catalysed by glycerol-3-phosphate O-acyltransferase: MRGA327_09725, MRGA327_15295.
Phosphatidylethanolamine => Ethanolamine phosphate + 1,2-Diacyl-sn-glycerol. Phosphatidylethanolamine + H2O <=> 1,2-Diacyl-sn-glycerol + Ethanolamine phosphate (R02052, EC 3.1.4.3). Catalysed by phospholipase C: MRGA327_14455, MRGA327_14460, MRGA327_14465.
sn-Glycero-3-phosphoethanolamine => Ethanolamine + sn-Glycerol 3-phosphate. sn-Glycero-3-phosphoethanolamine + H2O <=> Ethanolamine + sn-Glycerol 3-phosphate (R01470, EC 3.1.4.46). Catalysed by glycerophosphoryl diester phosphodiesterase: MRGA327_02030, MRGA327_23655.
CDP-diacylglycerol => Phosphatidate. CDP-diacylglycerol + H2O <=> CMP + Phosphatidate (R01797, EC 3.6.1.26). Catalysed by CDP-diacylglycerol pyrophosphatase: MRGA327_14095.
CDP-diacylglycerol => Phosphatidylglycerophosphate. CDP-diacylglycerol + sn-Glycerol 3-phosphate <=> CMP + Phosphatidylglycerophosphate (R01801, EC 2.7.8.5). Catalysed by CDP-diacylglycerol---glycerol-3-phosphate 3-phosphatidyltransferase: MRGA327_16845.
Phosphatidylglycerol => 1,2-Diacyl-sn-glycerol + 1,2-Diacyl-sn-glycerol. Phosphatidylglycerol + H2O <=> 1,2-Diacyl-sn-glycerol + sn-Glycerol 3-phosphate (R02027, EC 3.1.4.3). Catalysed by phospholipase C: MRGA327_14455, MRGA327_14460, MRGA327_14465.
CDP-diacylglycerol + Phosphatidylglycerol => Cardiolipin. Phosphatidylglycerol + CDP-diacylglycerol <=> Cardiolipin + CMP (R02030, EC 2.7.8.41). Catalysed by cardiolipin synthase (CMP-forming): MRGA327_11285.

Name of this pathway: Glycerophospholipid metabolism - Mycobacterium tuberculosis RGTB327
KEGG pathway mtg00564
Class: Metabolism > Lipid metabolism
